Tyrosine metabolism in Enterococcus faecalis SF19
Subsystem of AGORA2 Enterococcus faecalis SF19, a genome-scale metabolic model of Enterococcus faecalis SF19, version 2.01. It holds 5 reactions and 6 genes.

reaction | equation | compartment | EC | gene rule | PMID
3-Hydroxy-L-Tyrosine Carboxy-Lyase | L-dopa + H+ -> CO2 + Dopamine | cytosol | 4.1.1.28 | 1158629.3.646.peg | -
prephenate dehydrogenase | NAD+ + Prephenate -> 3-(4-hydroxyphenyl)pyruvate + CO2 + NADH | cytosol | 1.3.1.12 | 1158629.3.1542_15.peg | -
Tyrosine Transaminase | 2-Oxoglutarate + L-tyrosine <-> 3-(4-hydroxyphenyl)pyruvate + L-glutamate | cytosol | 2.6.1.1, 2.6.1.5, 2.6.1.57, 2.6.1.9 | 1158629.3.154_21.peg or 1158629.3.2189_21.peg or 1158629.3.891_21.peg | -
PrephenateNADP+ oxidoreductase(decarboxylating) | NADP+ + Prephenate -> 3-(4-hydroxyphenyl)pyruvate + CO2 + NADPH | cytosol | 1.3.1.13 | UCW_RS10115 | -
L-Tyrosine Carboxy-Lyase | H+ + L-tyrosine -> CO2 + Tyramine | cytosol | 4.1.1.25, 4.1.1.28 | 1158629.3.646.peg | -

Genes: 1158629.3.646.peg, 1158629.3.1542_15.peg, UCW_RS10115, 1158629.3.154_21.peg, 1158629.3.2189_21.peg, 1158629.3.891_21.peg